One subsystem of 31753 (SBRG/Pseudomonas_putida_GEMs), a genome-scale metabolic model of an organism or community that the file does not name: 17 reactions and 14 genes.
The model file names no subsystems; reactions are grouped by the subsystem or pathway that their identifiers have in BiGG, VMH, KEGG or MetaCyc, so a group may be only a fragment of its pathway.

- 1,5-Diaminopentane + 2-Oxoglutarate -> L-Glutamate + H2O + H+ + Piperideine in the cytosol. Cadaverine aminotranferase, no gene assigned.
- 5-Aminopentanoate + 2-Oxoglutarate <-> L-Glutamate + 5-Oxopentanoate in the cytosol. 5 aminopentanoate2 oxoglutarate aminotransferase (EC 2.6.1.48), encoded by PP_0214.
- H2O + NAD+ + 5-Oxopentanoate <-> Glutarate + 2 H+ + NADH in the cytosol. glutarate semialdehydeNAD oxidoreductase (EC 1.2.1.20), encoded by PP_0213.
- ATP + CoA + Glutarate -> ADP + Glutaryl-CoA mitochondria + Phosphate in the cytosol. glutaryl CoA synthetase (EC 6.2.1.6), no gene assigned.
- FAD + Glutaryl-CoA mitochondria + H+ -> Crotonoyl-CoA + CO2 + FADH2 in the cytosol. glutaryl CoA dehydrogenase citosol (EC 1.3.99.7), encoded by PP_0158.
- 2-Oxoglutarate + Glutarate + O2 -> (S)-2-Hydroxyglutarate + CO2 + Succinate in the cytosol. glutarate hydroxylase, encoded by PP_2909.
- 2 H2O + NAD+ + Piperideine -> 5-Aminopentanoate + H+ + NADH in the cytosol. Piperideine dehydrogenase (EC 1.5.1), no gene assigned.
- FAD + H2O + D-Lysine -> 6-Amino-2-oxohexanoate + FADH2 + Ammonium in the cytosol. D Amino acid dehydrogenase (EC 1.4.99.1), encoded by PP_3596 or PP_5270 or PP_2246.
- 6-Amino-2-oxohexanoate <-> Delta1-Piperideine-2-carboxylate + H2O in the cytosol. 6 Amino 2 oxohexanoate cyclation, encoded by PP_s0001.
- Delta1-Piperideine-2-carboxylate + H+ + NADPH -> L-pipecolic acid; piperidine-2-carboxylic acid + NADP+ in the cytosol. L PipecolateNADP 2 oxidoreductase (EC 1.5.1.21), encoded by PP_3591.
- L-pipecolic acid; piperidine-2-carboxylic acid + O2 -> Hydrogen peroxide + H+ + 2,3,4,5-Tetrahydropyridine-2-carboxylate in the cytosol. L Pipecolateoxygen 1 6 oxidoreductase (EC 1.5.3.7), encoded by PP_5257.
- H2O + H+ + 2,3,4,5-Tetrahydropyridine-2-carboxylate <-> L 2 Aminoadipate 6 semialdehyde in the cytosol. 2 Aminoadipate 6 semialdehyde (EC 1.2.1.31, 1.4.1.18), encoded by PP_s0001.
- 2-Oxoglutarate + D-Lysine <-> 6-Amino-2-oxohexanoate + D-Glutamate in the cytosol. D Lysine2 oxoglutarate aminotransferase, encoded by PP_3590.
- D-Lysine + Pyruvate <-> 6-Amino-2-oxohexanoate + D-Alanine in the cytosol. D Lysinepyruvate aminotransferase, encoded by PP_3590.
- L-Lysine + O2 -> 5-Aminopentanamide + CO2 + H2O + H+ in the cytosol. lysine oxygenase (EC 1.13.12.2), encoded by PP_0383.
- 5-Aminopentanamide + H2O + H+ -> 5-Aminopentanoate + Ammonium in the cytosol. 5 aminopentanamide amidohydrolase (EC 3.5.1.30), encoded by PP_0382.
- 2 Oxoadipate + H+ + Lipoamide -> S-Glutaryldihydrolipoamide + CO2 in the cytosol. 2 Oxoadipatelipoamde 2 oxidoreductase decarboxylating and acceptor succinylating (EC 1.2.4.2), encoded by PP_4188.

Genes: PP_3591, PP_s0001, PP_0382, PP_0214, PP_3596, PP_5270, PP_2246, PP_3590, PP_0158, PP_5257, PP_0383, PP_4188, PP_0213, PP_2909

Subsystem: Lysine metabolism